180_genome (pavan-kumar-s/community_modelling): TCA cycle V (2-oxoglutarate synthase)
Organism: an organism or community that the file does not name
8 reactions and 3 genes.

- H2O + Acetyl-CoA + Oxaloacetate => H+ + CoA + Citrate in the cytosol. acetyl-CoA:oxaloacetate C-acetyltransferase (thioester-hydrolysing) (EC 2.3.3.16, 2.3.3.1, 4.1.3.7), encoded by NODE_1_97380_98741 or NODE_1_611161_609512.
- Citrate <=> Isocitrate in the cytosol. citrate hydroxymutase (EC 4.2.1.3, 4.2.1.4), encoded by NODE_1_1392746_1390590.
- Isocitrate <=> H2O + cis-Aconitate in the cytosol. isocitrate hydro-lyase (cis-aconitate-forming) (EC 4.2.1.3, 4.2.1.4), encoded by NODE_1_1392746_1390590.
- Citrate <=> H2O + cis-Aconitate in the cytosol. citrate hydro-lyase (cis-aconitate-forming) (EC 4.2.1.3, 4.2.1.4), encoded by NODE_1_1392746_1390590.
- D-threo-Isocitric acid <=> H2O + cis-Aconitate in the cytosol. isocitrate hydro-lyase (cis-aconitate-forming) (EC 4.2.1.3, 4.2.1.4), encoded by NODE_1_1392746_1390590.
- D-erythro-Isocitric acid <=> H2O + cis-Aconitate in the cytosol. isocitrate hydro-lyase (cis-aconitate-forming) (EC 4.2.1.3, 4.2.1.4), encoded by NODE_1_1392746_1390590.
- Citrate <=> D-threo-Isocitric acid in the cytosol. citrate hydroxymutase (EC 4.2.1.3, 4.2.1.4), encoded by NODE_1_1392746_1390590.
- Citrate <=> D-erythro-Isocitric acid in the cytosol. citrate hydroxymutase (EC 4.2.1.3, 4.2.1.4), encoded by NODE_1_1392746_1390590.